One subsystem of faecalibacterium_taiwanense (brovolia/bacmodel), a genome-scale metabolic model of Faecalibacterium taiwanense: 13 reactions and 3 genes.

1. Adenosine aminohydrolase, EC 3.5.4.4
   H2O + H+ + Adenosine → NH3 + Inosine  (cytosol)

2. inosine:phosphate alpha-D-ribosyltransferase, EC 2.4.2.1
   Phosphate + Inosine ⇌ Ribose 1-phosphate + HYXN  (cytosol)
   Genes: scaffold2_size492260_137 or scaffold2_size492260_248

3. Deoxyinosine:orthophosphate ribosyltransferase, EC 2.4.2.2, 2.4.2.4
   Phosphate + Deoxyinosine ⇌ HYXN + deoxyribose-1-phosphate  (cytosol)
   Genes: scaffold2_size492260_137 or scaffold2_size492260_248 or scaffold2_size492260_254

4. Deoxyguanosine:orthophosphate ribosyltransferase, EC 2.4.2.2, 2.4.2.4
   Phosphate + Deoxyguanosine ⇌ Guanine + deoxyribose-1-phosphate  (cytosol)
   Genes: scaffold2_size492260_137 or scaffold2_size492260_248 or scaffold2_size492260_254

5. guanosine:phosphate alpha-D-ribosyltransferase, EC 2.4.2.1
   Phosphate + Guanosine ⇌ Ribose 1-phosphate + Guanine  (cytosol)
   Genes: scaffold2_size492260_137 or scaffold2_size492260_248

6. Adenosine:phosphate alpha-D-ribosyltransferase, EC 2.4.2.1
   Phosphate + Adenosine ⇌ Adenine + Ribose 1-phosphate  (cytosol)
   Genes: scaffold2_size492260_137 or scaffold2_size492260_248

7. Deoxyadenosine:orthophosphate ribosyltransferase, EC 2.4.2.1
   Phosphate + Deoxyadenosine ⇌ Adenine + deoxyribose-1-phosphate  (cytosol)
   Genes: scaffold2_size492260_137 or scaffold2_size492260_248

8. deoxyuridine:orthophosphate 2-deoxy-D-ribosyltransferase, EC 2.4.2.2, 2.4.2.4
   Phosphate + Deoxyuridine ⇌ Uracil + deoxyribose-1-phosphate  (cytosol)
   Genes: scaffold2_size492260_137 or scaffold2_size492260_248 or scaffold2_size492260_254

9. purine-nucleoside:phosphate ribosyltransferase, EC 2.4.2.1
   Phosphate + Nebularine ⇌ Ribose 1-phosphate + Purine  (cytosol)
   Genes: scaffold2_size492260_137 or scaffold2_size492260_248

10. N-Ribosylnicotinamide:orthophosphate ribosyltransferase, EC 2.4.2.1
   Phosphate + N-Ribosylnicotinamide → H+ + Ribose 1-phosphate + Nicotinamide  (cytosol)
   Genes: scaffold2_size492260_137 or scaffold2_size492260_248

11. Nicotinate D-ribonucleoside:orthophosphate ribosyltransferase, EC 2.4.2.1
   Phosphate + Nicotinate D-ribonucleoside → H+ + Ribose 1-phosphate + Niacin  (cytosol)
   Genes: scaffold2_size492260_137 or scaffold2_size492260_248

12. Xanthosine:orthophosphate ribosyltransferase, EC 2.4.2.1
   Phosphate + Xanthosine → Ribose 1-phosphate + XAN  (cytosol)
   Genes: scaffold2_size492260_137 or scaffold2_size492260_248

13. Deoxyadenosine aminohydrolase, EC 3.5.4.4
   H2O + H+ + Deoxyadenosine → NH3 + Deoxyinosine  (cytosol)

Genes: scaffold2_size492260_137, scaffold2_size492260_248, scaffold2_size492260_254

Subsystem: purine deoxyribonucleosides degradation I